Amino sugar and nucleotide sugar metabolism in an organism that the file does not name
Subsystem of Published model iVS941_fixed, a genome-scale metabolic model of an organism that the file does not name. It holds 4 reactions.
The model file names no subsystems; reactions are grouped by the subsystem or pathway that their identifiers have in BiGG, VMH, KEGG or MetaCyc, so a group may be only a fragment of its pathway.

1. UTP N-acetyl-alpha-D-glucosamine-1-phosphate uridylyltransferase (R00416)
   2-acetamido-2-deoxy-1-O-phosphonato-alpha-D-glucopyranose + UTP C9H11N2O15P3 <-> Diphosphate + UDP-N-acetyl-D-glucosamine  (cytoplasm)

2. UTP alpha-D-hexose-1-phosphate uridylyltransferase (R00501)
   H2O + 2 NAD+ + UDPgalactose <-> UDPgalacturonate + 2 H+ + 2 NADH  (cytoplasm)

3. CTP N-acetylneuraminate cytidylyltransferase (R01117)
   Neu5Ac + CTP C9H12N3O14P3 <-> CMP-N-acetylneuraminate + Diphosphate  (cytoplasm)

4. phosphoenolpyruvate N-acetyl-D-mannosamine (R01804)
   Neu5Ac + Phosphate <-> N-Acetyl-D-mannosamine + H2O + Phosphoenolpyruvate  (cytoplasm)